# Epithelial cell signaling in Helicobacter pylori infection - Helicobacter pylori oki828
KEGG pathway hpyh05120
Organism: Helicobacter pylori oki828 (Prokaryotes > Bacteria > Campylobacterota > Helicobacter)
Derived from the reference map by orthology, which does not show that the pathway is active here.
Class: Human Diseases > Infectious disease: bacterial

Interactions and regulation (reference wiring, genes placed by orthology)
- HPOKI828_00410 [ureI] is linked to the complex of HPOKI828_00420 [ureC] + HPOKI828_00425 [ureAB] via Urea.
- Ammonia is linked to the complex of HPOKI828_00420 [ureC] + HPOKI828_00425 [ureAB] (relation type not given).

Genes
- HPOKI828_00420: urease subunit alpha [K01428; EC 3.5.1.5]
- HPOKI828_00410: acid-activated urea channel [K03191]
- HPOKI828_00915: protease [K08303; EC 3.4.-.-]
- HPOKI828_00425: urease subunit beta [K14048; EC 3.5.1.5]
